626523.3 (emmamglass/ProbioticsAndWomensHealth): D-Glutamine and D-glutamate metabolism
Organism: Shuttleworthella satelles DSM 14600
3 reactions and 3 genes.
The model file names no subsystems; reactions are grouped by the subsystem or pathway that their identifiers have in BiGG, VMH, KEGG or MetaCyc, so a group may be only a fragment of its pathway.
Gene identifiers with a prefix, such as pxv:FXF36_09280, appear to be sequence matches in KEGG and can belong to other species.

- UDP-MurNAc + ATP + L-Alanine → UDP-N-acetylmuramoyl-L-alanine + ADP + Phosphate + H+ in the cytosol. UDP-N-acetylmuramate:L-alanine ligase (ADP-forming) (EC 6.3.2.8), encoded by pxv:FXF36_09280.
- UDP-N-acetylmuramoyl-L-alanine + ATP + D-Glutamate → UDP-N-acetylmuramoyl-L-alanyl-D-glutamate + ADP + Phosphate + H+ in the cytosol. UDP-N-acetylmuramoyl-L-alanine:D-glutamate ligase(ADP-forming) (EC 6.3.2.9), encoded by rho:RHOM_09190.
- L-Glutamate ⇌ D-Glutamate in the cytosol. Glutamate Racemase (EC 5.1.1.3), encoded by ehl:EHLA_0803.

Genes: pxv:FXF36_09280, ehl:EHLA_0803, rho:RHOM_09190